Gut microbiome atlas model msp_0457: Alanine, aspartate and glutamate metabolism
Organism: Faecalibacterium prausnitzii 9 (metagenomic species pangenome msp_0457)
14 reactions.
The model file names no subsystems; reactions are grouped by the subsystem or pathway that their identifiers have in BiGG, VMH, KEGG or MetaCyc, so a group may be only a fragment of its pathway.

reaction | equation | compartment | EC | gene rule | PMID
rxn00200: 2-Oxoglutaramate amidohydrolase | H2O + 2-Oxoglutaramate => NH3 + 2-Oxoglutarate | cytosol | 3.5.1.3 | - | -
rxn00085: L-Glutamate:NADP+ oxidoreductase (transaminating) | NADPH + 2-Oxoglutarate + L-Glutamine + H+ => NADP + 2 L-Glutamate | cytosol | 1.4.1.13 | - | -
rxn00187: L-Glutamate:ammonia ligase (ADP-forming) | ATP + NH3 + L-Glutamate => ADP + Phosphate + L-Glutamine + H+ | cytosol | 6.3.1.2 | - | -
rxn00189: L-Glutamine amidohydrolase | H2O + L-Glutamine => NH3 + L-Glutamate | cytosol | 3.5.1.2, 3.5.1.38, 6.3.5.5 | - | -
rxn00260: L-Aspartate:2-oxoglutarate aminotransferase | 2-Oxoglutarate + L-Aspartate <=> L-Glutamate + Oxaloacetate | cytosol | 2.6.1.1 | - | -
rxn01204: 4-Aminobutanoate:2-oxoglutarate aminotransferase | 2-Oxoglutarate + GABA <=> L-Glutamate + 4-Oxobutanoate | cytosol | 2.6.1.19 | - | -
rxn00416: L-aspartate:L-glutamine amido-ligase (AMP-forming) | H2O + ATP + L-Aspartate + L-Glutamine => PPi + AMP + L-Glutamate + L-Asparagine | cytosol | 6.3.5.4 | - | -
rxn00342: L-Asparagine amidohydrolase | H2O + L-Asparagine => NH3 + L-Aspartate | cytosol | 3.5.1.1, 3.5.1.38 | - | -
rxn00340: L-Aspartate:ammonia ligase (AMP-forming) | ATP + NH3 + L-Aspartate => PPi + AMP + L-Asparagine | cytosol | 6.3.1.1 | - | -
rxn01434: L-Citrulline:L-aspartate ligase (AMP-forming) | ATP + L-Aspartate + Citrulline <=> PPi + AMP + L-Argininosuccinate | cytosol | 6.3.4.5 | - | -
rxn00802: N-(L-Argininosuccinate) arginie-lyase | L-Argininosuccinate => L-Arginine + Fumarate | cytosol | 4.3.2.1 | - | -
rxn00555: L-Glutamine:D-fructose-6-phosphate aminotransferase (hexose | L-Glutamine + D-fructose-6-phosphate => L-Glutamate + D-Glucosamine phosphate | cytosol | 2.6.1.16 | - | -
rxn00184: L-Glutamate:NADP+ oxidoreductase (deaminating) | NADPH + NH3 + 2-Oxoglutarate + H+ => H2O + NADP + L-Glutamate | cytosol | 1.4.1.3, 1.4.1.4 | - | -
rxn00254: 2-Oxosuccinamate amidohydrolase | H2O + 2-Oxosuccinamate => NH3 + Oxaloacetate | cytosol | 3.5.1.3 | - | -